# Cardiolipin Biosynthesis CL(18:2(9Z,12Z)/18:1(9Z)/20:2(11Z,14Z)/20:2(11Z,14Z)) (SMP0657391)

Organism: Rattus norvegicus
Category: Metabolite Pathway / Metabolic
Propagated by homology from SMP0217490

## Description
Cardiolipin (CL) is an important component of the inner mitochondrial membrane where it constitutes about 20% of the total lipid composition. It is essential for the optimal function of numerous enzymes that are involved in mitochondrial energy metabolism (Wikipedia). Cardiolipin biosynthesis occurs mainly in the mitochondria, but there also exists an alternative synthesis route for CDP-diacylglycerol that takes place in the endoplasmic reticulum. This second route may supplement this pathway. All membrane-localized enzymes are coloured dark green in the image. First, dihydroxyacetone phosphate (or glycerone phosphate) from glycolysis is used by the cytosolic enzyme glycerol-3-phosphate dehydrogenase [NAD(+)] to synthesize sn-glycerol 3-phosphate. Second, the mitochondrial outer membrane enzyme glycerol-3-phosphate acyltransferase esterifies an acyl-group to the sn-1 position of sn-glycerol 3-phosphate to form 1-acyl-sn-glycerol 3-phosphate (lysophosphatidic acid or LPA). Third, the enzyme 1-acyl-sn-glycerol-3-phosphate acyltransferase converts LPA into phosphatidic acid (PA or 1,2-diacyl-sn-glycerol 3-phosphate) by esterifying an acyl-group to the sn-2 position of the glycerol backbone. PA is then transferred to the inner mitochondrial membrane to continue cardiolipin synthesis. Fourth, magnesium-dependent phosphatidate cytidylyltransferase catalyzes the conversion of PA into CDP-diacylglycerol. Fifth, CDP-diacylglycerol--glycerol-3-phosphate 3-phosphatidyltransferase synthesizes phosphatidylglycerophosphate (PGP). Sixth, phosphatidylglycerophosphatase and protein-tyrosine phosphatase dephosphorylates PGP to form phosphatidylglycerol (PG). Last, cardiolipin synthase catalyzes the synthesis of cardiolipin by transferring a phosphatidyl group from a second CDP-diacylglycerol to PG. It requires a divalent metal cation cofactor.

## References
PMID 15057822, PMID 22673903, PMID 15489334, PMID 15632090